# 2-Oxocarboxylic acid metabolism - Caldanaerobacter subterraneus subsp. tengcongensis
KEGG pathway tte01210
Organism: Caldanaerobacter subterraneus subsp. tengcongensis (Prokaryotes > Bacteria > Clostridia > Caldanaerobacter)
The steps and any description are KEGG's general ones. This genome's genes are matched to them by orthology.
Class: Pathway map

[Valine/isoleucine biosynthesis, pyruvate => valine / 2-oxobutanoate => isoleucine (module M00019, complete in this genome)]
(1) Pyruvate => (S)-2-Acetolactate. (S)-2-Acetolactate + CO2 <=> 2 Pyruvate (R00226, EC 2.2.1.6). Catalysed by acetolactate synthase I/II/III large subunit: IlvB (TTE0021); acetolactate synthase I/III small subunit: IlvH (TTE0014).
(2) (S)-2-Acetolactate <=> 3-Hydroxy-3-methyl-2-oxobutanoic acid (R05071, EC 1.1.1.86). Catalysed by ketol-acid reductoisomerase: IlvC (TTE0015).
(3) 3-Hydroxy-3-methyl-2-oxobutanoic acid => (R)-2,3-Dihydroxy-3-methylbutanoate. (R)-2,3-Dihydroxy-3-methylbutanoate + NADP+ <=> 3-Hydroxy-3-methyl-2-oxobutanoic acid + NADPH + H+ (R04440, EC 1.1.1.86). Catalysed by ketol-acid reductoisomerase: IlvC.
  Alternative to steps 2-3: (S)-2-Acetolactate => (R)-2,3-Dihydroxy-3-methylbutanoate. (R)-2,3-Dihydroxy-3-methylbutanoate + NADP+ <=> (S)-2-Acetolactate + NADPH + H+ (R04439, EC 1.1.1.86). Catalysed by ketol-acid reductoisomerase: IlvC.
(4) (R)-2,3-Dihydroxy-3-methylbutanoate => 3-Methyl-2-oxobutanoic acid. (R)-2,3-Dihydroxy-3-methylbutanoate <=> 3-Methyl-2-oxobutanoic acid + H2O (R04441, EC 4.2.1.9). Catalysed by dihydroxy-acid dehydratase: IlvD (TTE0020).
(5) 3-Methyl-2-oxobutanoic acid <=> L-Valine. L-Valine + 2-Oxoglutarate <=> 3-Methyl-2-oxobutanoic acid + L-Glutamate (R01214, EC 2.6.1.42). Catalysed by branched-chain amino acid aminotransferase: IlvE (TTE0933).
(6) New starting compound: 2-Oxobutanoate => (S)-2-Aceto-2-hydroxybutanoate. Pyruvate + 2-Oxobutanoate <=> (S)-2-Aceto-2-hydroxybutanoate + CO2 (R08648, EC 2.2.1.6). Catalysed by acetolactate synthase I/II/III large subunit: IlvB; acetolactate synthase I/III small subunit: IlvH.
(7) (S)-2-Aceto-2-hydroxybutanoate <=> (R)-3-Hydroxy-3-methyl-2-oxopentanoate (R05069, EC 1.1.1.86). Catalysed by ketol-acid reductoisomerase: IlvC.
(8) (R)-3-Hydroxy-3-methyl-2-oxopentanoate => (R)-2,3-Dihydroxy-3-methylpentanoate. (R)-2,3-Dihydroxy-3-methylpentanoate + NADP+ <=> (R)-3-Hydroxy-3-methyl-2-oxopentanoate + NADPH + H+ (R05068, EC 1.1.1.86). Catalysed by ketol-acid reductoisomerase: IlvC.
(9) (R)-2,3-Dihydroxy-3-methylpentanoate => (S)-3-Methyl-2-oxopentanoic acid. (R)-2,3-Dihydroxy-3-methylpentanoate <=> (S)-3-Methyl-2-oxopentanoic acid + H2O (R05070, EC 4.2.1.9). Catalysed by dihydroxy-acid dehydratase: IlvD.
(10) (S)-3-Methyl-2-oxopentanoic acid <=> L-Isoleucine. L-Isoleucine + 2-Oxoglutarate <=> (S)-3-Methyl-2-oxopentanoic acid + L-Glutamate (R02199, EC 2.6.1.42). Catalysed by branched-chain amino acid aminotransferase: IlvE.

[Ornithine biosynthesis, glutamate => ornithine (module M00028, complete in this genome)]
(1) L-Glutamate => N-Acetyl-L-glutamate. Acetyl-CoA + L-Glutamate <=> CoA + N-Acetyl-L-glutamate (R00259, EC 2.3.1.1). Catalysed by glutamate N-acetyltransferase / amino-acid N-acetyltransferase: ArgJ (TTE2497).
(2) N-Acetyl-L-glutamate => N-Acetyl-L-glutamate 5-phosphate. ATP + N-Acetyl-L-glutamate <=> ADP + N-Acetyl-L-glutamate 5-phosphate (R02649, EC 2.7.2.8). Catalysed by acetylglutamate kinase: ArgB (TTE2496).
(3) N-Acetyl-L-glutamate 5-phosphate => N-Acetyl-L-glutamate 5-semialdehyde. N-Acetyl-L-glutamate 5-semialdehyde + Orthophosphate + NADP+ <=> N-Acetyl-L-glutamate 5-phosphate + NADPH + H+ (R03443, EC 1.2.1.38). Catalysed by N-acetyl-gamma-glutamyl-phosphate reductase: ArgC (TTE2498).
(4) N-Acetyl-L-glutamate 5-semialdehyde => N-Acetylornithine. N-Acetylornithine + 2-Oxoglutarate <=> N-Acetyl-L-glutamate 5-semialdehyde + L-Glutamate (R02283, EC 2.6.1.11). Catalysed by acetylornithine/N-succinyldiaminopimelate aminotransferase: ArgD2 (TTE2495).
(5) N-Acetylornithine => L-Ornithine. N-Acetylornithine + H2O <=> Acetate + L-Ornithine (R00669, EC 3.5.1.16). Catalysed by acetylornithine deacetylase: ArgE (TTE0388). Alternatively: N-Acetylornithine + L-Glutamate <=> L-Ornithine + N-Acetyl-L-glutamate (R02282, EC 2.3.1.35). Catalysed by glutamate N-acetyltransferase / amino-acid N-acetyltransferase: ArgJ.

[Leucine biosynthesis, 2-oxoisovalerate => 2-oxoisocaproate (module M00432, complete in this genome)]
(1) 3-Methyl-2-oxobutanoic acid + Acetyl-CoA => alpha-Isopropylmalate. alpha-Isopropylmalate + CoA <=> Acetyl-CoA + 3-Methyl-2-oxobutanoic acid + H2O (R01213, EC 2.3.3.13). Catalysed by 2-isopropylmalate synthase: LeuA (TTE0016).
(2) alpha-Isopropylmalate => (2R,3S)-3-Isopropylmalate. alpha-Isopropylmalate <=> 2-Isopropylmaleate + H2O (R03968, EC 4.2.1.33). Catalysed by 3-isopropylmalate/(R)-2-methylmalate dehydratase large subunit: LeuC (TTE0017); 3-isopropylmalate/(R)-2-methylmalate dehydratase small subunit: LeuD (TTE0018). Then: (2R,3S)-3-Isopropylmalate <=> 2-Isopropylmaleate + H2O (R04001, EC 4.2.1.33). Catalysed by 3-isopropylmalate/(R)-2-methylmalate dehydratase large subunit: LeuC; 3-isopropylmalate/(R)-2-methylmalate dehydratase small subunit: LeuD.
(3) (2R,3S)-3-Isopropylmalate => 4-Methyl-2-oxopentanoate. (2R,3S)-3-Isopropylmalate + NAD+ <=> (2S)-2-Isopropyl-3-oxosuccinate + NADH + H+ (R04426, EC 1.1.1.85). Catalysed by 3-isopropylmalate dehydrogenase: LeuB (TTE0019). Then: 4-Methyl-2-oxopentanoate + CO2 <=> (2S)-2-Isopropyl-3-oxosuccinate (R01652). Non-enzymatic.

[Pyruvate oxidation, pyruvate => acetyl-CoA (module M00307, complete in this genome)]
(1) Pyruvate + Thiamin diphosphate => 2-(alpha-Hydroxyethyl)thiamine diphosphate. Pyruvate + Thiamin diphosphate <=> 2-(alpha-Hydroxyethyl)thiamine diphosphate + CO2 (R00014, EC 2.2.1.6). Catalysed by acetolactate synthase I/II/III large subunit: IlvB; acetolactate synthase I/III small subunit: IlvH.
(2) 2-(alpha-Hydroxyethyl)thiamine diphosphate + Enzyme N6-(lipoyl)lysine => [Dihydrolipoyllysine-residue acetyltransferase] S-acetyldihydrolipoyllysine + Thiamin diphosphate. Reaction R03270. No gene is listed for this step.
(3) [Dihydrolipoyllysine-residue acetyltransferase] S-acetyldihydrolipoyllysine => Acetyl-CoA + Enzyme N6-(dihydrolipoyl)lysine. Acetyl-CoA + Enzyme N6-(dihydrolipoyl)lysine <=> CoA + [Dihydrolipoyllysine-residue acetyltransferase] S-acetyldihydrolipoyllysine (R02569, EC 2.3.1.12). Catalysed by pyruvate dehydrogenase E2 component (dihydrolipoyllysine-residue acetyltransferase): AceF (TTE0188), AceF2 (TTE0690), AceF3 (TTE1668).
  Alternative to steps 1-3: Pyruvate => Acetyl-CoA. Pyruvate + CoA + NAD+ <=> Acetyl-CoA + CO2 + NADH + H+ (R00209, EC 1.2.1.104). Catalysed by dihydrolipoyl dehydrogenase: Lpd (TTE0088), Lpd2 (TTE1674); pyruvate dehydrogenase E2 component (dihydrolipoyllysine-residue acetyltransferase): AceF, AceF2, AceF3. Alternatively: 2 Reduced ferredoxin + Acetyl-CoA + CO2 + 2 H+ <=> 2 Oxidized ferredoxin + Pyruvate + CoA (R01196, EC 1.2.7.1, 1.2.7.11). Catalysed by 2-oxoglutarate/2-oxoacid ferredoxin oxidoreductase subunit alpha: PorA2 (TTE0961), PorA3 (TTE1209), PorA4 (TTE1340), PorA6 (TTE2198); 2-oxoglutarate/2-oxoacid ferredoxin oxidoreductase subunit beta: PorB (TTE0960), PorB2 (TTE1210), PorB3 (TTE1341); pyruvate-ferredoxin/flavodoxin oxidoreductase: PorA (TTE0445). Alternatively: Pyruvate + CoA + Oxidized flavodoxin <=> Acetyl-CoA + CO2 + Reduced flavodoxin (R10866, EC 1.2.8.1). Catalysed by pyruvate-ferredoxin/flavodoxin oxidoreductase: PorA.
(4) Enzyme N6-(dihydrolipoyl)lysine => Enzyme N6-(lipoyl)lysine. Enzyme N6-(dihydrolipoyl)lysine + NAD+ <=> Enzyme N6-(lipoyl)lysine + NADH + H+ (R07618, EC 1.8.1.4). Catalysed by dihydrolipoyl dehydrogenase: Lpd, Lpd2.

[Citrate cycle, first carbon oxidation, oxaloacetate => 2-oxoglutarate (module M00010, partly present)]
(1) Oxaloacetate + Acetyl-CoA => Citrate. Reaction R00351. No gene is listed for this step.
(2) Citrate => Isocitrate. Citrate <=> cis-Aconitate + H2O (R01325, EC 4.2.1.3). Catalysed by aconitate hydratase: AcnA (TTE0473). Then: Isocitrate <=> cis-Aconitate + H2O (R01900, EC 4.2.1.3). Catalysed by aconitate hydratase: AcnA. Alternatively: Citrate <=> Isocitrate (R01324, EC 4.2.1.3). Catalysed by aconitate hydratase: AcnA.
(3) Isocitrate => 2-Oxoglutarate. Isocitrate + NADP+ <=> Oxalosuccinate + NADPH + H+ (R01899, EC 1.1.1.42). Catalysed by isocitrate dehydrogenase: Icd (TTE0387). Then: Oxalosuccinate <=> 2-Oxoglutarate + CO2 (R00268, EC 1.1.1.42). Catalysed by isocitrate dehydrogenase: Icd. Alternatively: Isocitrate + NADP+ <=> 2-Oxoglutarate + CO2 + NADPH + H+ (R00267, EC 1.1.1.42). Catalysed by isocitrate dehydrogenase: Icd.

[Isoleucine biosynthesis, pyruvate => 2-oxobutanoate (module M00535, partly present)]
(1) Pyruvate => (R)-2-Methylmalate. Reaction R07399. No gene is listed for this step.
(2) (R)-2-Methylmalate => 2-Methylmaleate. (R)-2-Methylmalate <=> 2-Methylmaleate + H2O (R03896, EC 4.2.1.35). Catalysed by 3-isopropylmalate/(R)-2-methylmalate dehydratase large subunit: LeuC; 3-isopropylmalate/(R)-2-methylmalate dehydratase small subunit: LeuD.
(3) 2-Methylmaleate => D-erythro-3-Methylmalate. 2-Methylmaleate + H2O <=> D-erythro-3-Methylmalate (R03898, EC 4.2.1.35). Catalysed by 3-isopropylmalate/(R)-2-methylmalate dehydratase large subunit: LeuC; 3-isopropylmalate/(R)-2-methylmalate dehydratase small subunit: LeuD.
(4) D-erythro-3-Methylmalate => 2-Oxobutanoate. 2-Oxobutanoate + CO2 + NADH + H+ <=> D-erythro-3-Methylmalate + NAD+ (R00994, EC 1.1.1.85). Catalysed by 3-isopropylmalate dehydrogenase: LeuB.

[Further reactions]
  L-Aspartate => 4-Phospho-L-aspartate. ATP + L-Aspartate <=> ADP + 4-Phospho-L-aspartate (R00480, EC 2.7.2.4). Catalysed by aspartate kinase: LysC (TTE1382).
  4-Phospho-L-aspartate => L-Aspartate 4-semialdehyde. L-Aspartate 4-semialdehyde + Orthophosphate + NADP+ <=> 4-Phospho-L-aspartate + NADPH + H+ (R02291, EC 1.2.1.11). Catalysed by aspartate-semialdehyde dehydrogenase: Asd (TTE0833).
  Links 2-Oxoglutarate + L-Phenylalanine and L-Glutamate + Phenylpyruvate. L-Phenylalanine + 2-Oxoglutarate <=> Phenylpyruvate + L-Glutamate (R00694, EC 2.6.1.1). Catalysed by aspartate aminotransferase: AvtA2 (TTE1206), AvtA3 (TTE1368).
  Links 2-Oxoglutarate + L-Tyrosine and L-Glutamate + 3-(4-Hydroxyphenyl)pyruvate. L-Tyrosine + 2-Oxoglutarate <=> 3-(4-Hydroxyphenyl)pyruvate + L-Glutamate (R00734, EC 2.6.1.1). Catalysed by aspartate aminotransferase: AvtA2, AvtA3.
  2-Oxoglutarate => Succinyl-CoA. 2 Reduced ferredoxin + Succinyl-CoA + CO2 + 2 H+ <=> 2 Oxidized ferredoxin + 2-Oxoglutarate + CoA (R01197, EC 1.2.7.11, 1.2.7.3). Catalysed by 2-oxoglutarate/2-oxoacid ferredoxin oxidoreductase subunit alpha: PorA2, PorA3, PorA4, PorA6; 2-oxoglutarate/2-oxoacid ferredoxin oxidoreductase subunit beta: PorB, PorB2, PorB3; 2-oxoglutarate ferredoxin oxidoreductase subunit delta: TTE1216, NapF3 (TTE1339), NapF4 (TTE1605), TTE2199; 2-oxoglutarate ferredoxin oxidoreductase subunit gamma: PorG (TTE1211), PorG2 (TTE1342).
  2-Oxoglutarate => Succinyl-CoA. 2-Oxoglutarate + CoA + NAD+ <=> Succinyl-CoA + CO2 + NADH + H+ (R08549, EC 1.2.1.105). Catalysed by dihydrolipoyl dehydrogenase: Lpd, Lpd2.
  2-Oxoadipate => Glutaryl-CoA. 2-Oxoadipate + CoA + NAD+ <=> Glutaryl-CoA + CO2 + NADH + H+ (R01933, EC 1.2.1.-). Catalysed by dihydrolipoyl dehydrogenase: Lpd, Lpd2.
  3-Methyl-2-oxobutanoic acid => 2-Methylpropanoyl-CoA. 3-Methyl-2-oxobutanoic acid + CoA + NAD+ <=> 2-Methylpropanoyl-CoA + CO2 + NADH + H+ (R01210, EC 1.2.1.25). Catalysed by dihydrolipoyl dehydrogenase: Lpd, Lpd2.
  2-Oxobutanoate <=> (S)-2-Aminobutanoate. (S)-2-Aminobutanoate + 2-Oxoglutarate <=> 2-Oxobutanoate + L-Glutamate (R10991, EC 2.6.1.42). Catalysed by branched-chain amino acid aminotransferase: IlvE.
  (S)-3-Methyl-2-oxopentanoic acid => (S)-2-Methylbutanoyl-CoA. (S)-3-Methyl-2-oxopentanoic acid + CoA + NAD+ <=> (S)-2-Methylbutanoyl-CoA + CO2 + NADH + H+ (R03171, EC 1.2.1.25). Catalysed by dihydrolipoyl dehydrogenase: Lpd, Lpd2.
  Oxaloacetate <=> L-Aspartate. L-Aspartate + 2-Oxoglutarate <=> Oxaloacetate + L-Glutamate (R00355, EC 2.6.1.1). Catalysed by aspartate aminotransferase: AvtA2, AvtA3.
  alpha-Isopropylmalate => (2R,3S)-3-Isopropylmalate. (2R,3S)-3-Isopropylmalate <=> alpha-Isopropylmalate (R10170, EC 4.2.1.33). Catalysed by 3-isopropylmalate/(R)-2-methylmalate dehydratase large subunit: LeuC; 3-isopropylmalate/(R)-2-methylmalate dehydratase small subunit: LeuD.
  (2R,3S)-3-Isopropylmalate => 4-Methyl-2-oxopentanoate. (2R,3S)-3-Isopropylmalate + NAD+ <=> 4-Methyl-2-oxopentanoate + CO2 + NADH + H+ (R10052, EC 1.1.1.85). Catalysed by 3-isopropylmalate dehydrogenase: LeuB.
  4-Methyl-2-oxopentanoate <=> L-Leucine. L-Leucine + 2-Oxoglutarate <=> 4-Methyl-2-oxopentanoate + L-Glutamate (R01090, EC 2.6.1.42). Catalysed by branched-chain amino acid aminotransferase: IlvE.
  4-Methyl-2-oxopentanoate => 3-Methylbutanoyl-CoA. 4-Methyl-2-oxopentanoate + CoA + NAD+ <=> 3-Methylbutanoyl-CoA + CO2 + NADH + H+ (R01651, EC 1.2.1.25). Catalysed by dihydrolipoyl dehydrogenase: Lpd, Lpd2.
  2-(2'-Methylthio)ethylmalic acid <=> 3-(2'-Methylthio)ethylmalic acid (R08620, EC 4.2.1.170). Catalysed by 3-isopropylmalate/(R)-2-methylmalate dehydratase large subunit: LeuC.
  Links 2-Oxo-5-methylthiopentanoic acid and Homomethionine. 2-Oxo-5-methylthiopentanoic acid + L-Amino acid <=> Homomethionine + 2-Oxo acid (R08622, EC 2.6.1.-). Catalysed by branched-chain amino acid aminotransferase: IlvE.
  2-(3'-Methylthio)propylmalic acid <=> 3-(3'-Methylthio)propylmalic acid (R08624, EC 4.2.1.170). Catalysed by 3-isopropylmalate/(R)-2-methylmalate dehydratase large subunit: LeuC.
  Links 2-Oxo-6-methylthiohexanoic acid and Dihomomethionine. 2-Oxo-6-methylthiohexanoic acid + L-Amino acid <=> Dihomomethionine + 2-Oxo acid (R08626, EC 2.6.1.-). Catalysed by branched-chain amino acid aminotransferase: IlvE.
  2-(4'-Methylthio)butylmalic acid <=> 3-(4'-Methylthio)butylmalic acid (R08628, EC 4.2.1.170). Catalysed by 3-isopropylmalate/(R)-2-methylmalate dehydratase large subunit: LeuC.
  2-(5'-Methylthio)pentylmalic acid <=> 3-(5'-Methylthio)pentylmalic acid (R08634, EC 4.2.1.170). Catalysed by 3-isopropylmalate/(R)-2-methylmalate dehydratase large subunit: LeuC.
  2-(6'-Methylthio)hexylmalic acid <=> 3-(6'-Methylthio)hexylmalic acid (R08641, EC 4.2.1.170). Catalysed by 3-isopropylmalate/(R)-2-methylmalate dehydratase large subunit: LeuC.
  2-(7'-Methylthio)heptylmalic acid <=> 3-(7'-Methylthio)heptylmalic acid (R08645, EC 4.2.1.170). Catalysed by 3-isopropylmalate/(R)-2-methylmalate dehydratase large subunit: LeuC.

[Modules complete in this genome]
  Valine/isoleucine biosynthesis, pyruvate => valine / 2-oxobutanoate => isoleucine (M00019)
  Ornithine biosynthesis, glutamate => ornithine (M00028)
  Leucine biosynthesis, 2-oxoisovalerate => 2-oxoisocaproate (M00432)
  Pyruvate oxidation, pyruvate => acetyl-CoA (M00307)
